Published model iAbaylyiV4: capsaicin biosynthesis
Organism: Acinetobacter baylyi ADP1
2 reactions and 1 gene.
The model file names no subsystems; reactions are grouped by the subsystem or pathway that their identifiers have in BiGG, VMH, KEGG or MetaCyc, so a group may be only a fragment of its pathway.

1. trans-feruloyl-coa hydratase
   trans-feruloyl-coa + h2o ⇌ 4-hydroxy-3-methoxyphenyl-beta-hydroxypropionyl-coa  (cytosol)
   Genes: ACIAD_RS07960

2. vanillin synthase
   4-hydroxy-3-methoxyphenyl-beta-hydroxypropionyl-coa ⇌ acetyl-coa + vanillin  (cytosol)
   Genes: ACIAD_RS07960